645463.109.PATRIC.KEGGprot.bhi (csbl/cdifficile_diet_interactions): Cyanoamino acid metabolism
Organism: an organism or community that the file does not name
5 reactions and 5 genes.
The model file names no subsystems; reactions are grouped by the subsystem or pathway that their identifiers have in BiGG, VMH, KEGG or MetaCyc, so a group may be only a fragment of its pathway.
The model names genes by KEGG entries, such as noa:BKM31_32915. These are probably homologs, not this organism's own genes.

- H2O + (R)-Prunasin <=> Mandelonitrile + ALPHA-D-GLUCOSE in the cytosol. (R)-Prunasin beta-D-glucohydrolase (EC 3.2.1.118), encoded by noa:BKM31_32915 or now:GBF35_11770.
- (R)-Prunasin + ALPHA-D-GLUCOSE <=> (R)-Amygdalin + H2O in the cytosol. amygdalin beta-glucosidase (EC 3.2.1.117), encoded by noa:BKM31_32915 or now:GBF35_11770.
- alpha-Aminopropiononitrile + 2 H2O + H+ <=> NH3 + D-Alanine in the cytosol. alpha-Aminopropiononitrile aminohydrolase (EC 3.5.5.1), encoded by cdc:CD196_2686 or lrs:PX52LOC_04805.
- 4-Amino-4-cyanobutanoic acid + 2 H2O <=> NH3 + D-Glutamate in the cytosol. gamma-Amino-gamma-cyanobutanoate aminohydrolase (EC 3.5.5.1), encoded by cdc:CD196_2686 or lrs:PX52LOC_04805.
- L-3-Cyanoalanine + L-Glutamate <=> gamma-Glutamyl-beta-cyanoalanine + H2O in the cytosol. (5-Glutamyl)-peptide:amino-acid 5-glutamyltransferase (EC 2.3.2.2), encoded by cdf:CD630_15340.

Genes: noa:BKM31_32915, now:GBF35_11770, cdc:CD196_2686, lrs:PX52LOC_04805, cdf:CD630_15340